28037.232 (emmamglass/Bacterial_Pathogens_GENRE_Database): Phenylalanine metabolism
Organism: Streptococcus mitis
9 reactions and 14 genes.
The model file names no subsystems; reactions are grouped by the subsystem or pathway that their identifiers have in BiGG, VMH, KEGG or MetaCyc, so a group may be only a fragment of its pathway.
The model names genes by KEGG entries, such as ptb:DER53_11445. These are probably homologs, not this organism's own genes.

1. D-phenylalanine:(acceptor) oxidoreductase (deaminating) (rxn05991_c), EC 1.4.99.1
   D-Phenylalanine + H2O + A ⇌ NH3 + Phenylpyruvate + AH2  (cytosol)
   Genes: ptb:DER53_11445

2. Phenylalanine Transaminase (rxn38254_c), EC 2.6.1.1, 2.6.1.5, 2.6.1.57
   L-Glutamate + Phenylpyruvate ⇌ 2-Oxoglutarate + L-Phenylalanine  (cytosol)
   Genes: mdv:C5Q96_00430

3. Acetaldehyde Dehydrogenase (Acetylating) (rxn32711_c), EC 1.2.1.10
   Acetaldehyde + NAD + CoA ⇌ NADH + Acetyl-CoA + H+  (cytosol)
   Genes: sor:SOR_0187

4. 2-phenylacetamide amidohydrolase (rxn32389_c), EC 3.5.1.4
   2-Phenylacetamide + H2O + H+ ⇌ NH3 + PACT  (cytosol)
   Genes: fbt:D770_25305 or vei:Veis_0353 or lagg:B0E33_10030

5. Phenylacetate-Coa Ligase (rxn30045_c), EC 6.2.1.30
   PACT + ATP + CoA → PPi + AMP + 2 H+ + Phenylacetyl-CoA  (cytosol)
   Genes: dwd:DSCW_47150 or dba:Dbac_1405 or dalk:DSCA_28400 or dov:DSCO28_35770

6. R09840 (rxn16681_c), EC 3.1.2.-
   Phenylacetyl-CoA + H2O → 2-phenylacetate + CoA + H+  (cytosol)
   Genes: ebt:EBL_c16640

7. Phenylacetyl-Coa:Oxygen Oxidoreductase (1,2-Epoxidizing) (rxn16679_c), EC 1.14.13.149
   O2 + NADPH + H+ + Phenylacetyl-CoA → 2-(1,2-Epoxy-1,2-dihydrophenyl)acetyl-CoA + H2O + NADP  (cytosol)
   Genes: bav:BAV1383

8. 2,3-Dehydroadipyl-Coa Hydratase (rxn37816_c), EC 4.2.1.17
   (3S)-3-Hydroxyadipyl-CoA ⇌ 5-Carboxy-2-pentenoyl-CoA + H2O  (cytosol)
   Genes: dex:HWD60_13890

9. Caffeoyl-CoA O-methyltransferase (rxn33688_c), EC 2.1.1.104
   Caffeoyl-CoA + S-Adenosyl-L-methionine ⇌ Feruloyl-CoA + S-Adenosyl-homocysteine + H+  (cytosol)
   Genes: bce:BC4378

Genes: ebt:EBL_c16640, dwd:DSCW_47150, dba:Dbac_1405, dalk:DSCA_28400, dov:DSCO28_35770, ptb:DER53_11445, bav:BAV1383, sor:SOR_0187, fbt:D770_25305, vei:Veis_0353, lagg:B0E33_10030, dex:HWD60_13890, bce:BC4378, mdv:C5Q96_00430